One carbon pool by folate in Pseudomonas putida OUS82
Subsystem of Pseudomonas_putida_OUS82_RAST_fbamodel_SEED_model (opencobra/COBRA.papers), a genome-scale metabolic model of Pseudomonas putida OUS82. It holds 8 reactions and 11 genes.
The model file names no subsystems; reactions are grouped by the subsystem or pathway that their identifiers have in BiGG, VMH, KEGG or MetaCyc, so a group may be only a fragment of its pathway.

reaction | equation | compartment | EC | gene rule | PMID
5-methyltetrahydrofolate:NADP+ oxidoreductase | NADP + 5-Methyltetrahydrofolate ⇌ NADPH + H+ + 5-10-Methylenetetrahydrofolate | cytosol_0 | 1.5.1.20 | Pseudomonas_putida_OUS82.RAST.CDS.306 or Pseudomonas_putida_OUS82.RAST.CDS.5590 | -
5,10-methylenetetrahydrofolate:NADP+ oxidoreductase | NADP + 5-10-Methylenetetrahydrofolate ⇌ NADPH + 5-10-Methenyltetrahydrofolate | cytosol_0 | 1.5.1.5 | (Pseudomonas_putida_OUS82.RAST.CDS.4958 or Pseudomonas_putida_OUS82.RAST.CDS.2214) and (Pseudomonas_putida_OUS82.RAST.CDS.4958 or Pseudomonas_putida_OUS82.RAST.CDS.2214) | -
5,10-Methenyltetrahydrofolate 5-hydrolase(decyclizing) | H2O + 5-10-Methenyltetrahydrofolate ⇌ H+ + 10-Formyltetrahydrofolate | cytosol_0 | 3.5.4.9 | (Pseudomonas_putida_OUS82.RAST.CDS.4958 or Pseudomonas_putida_OUS82.RAST.CDS.2214) and (Pseudomonas_putida_OUS82.RAST.CDS.4958 or Pseudomonas_putida_OUS82.RAST.CDS.2214) | -
S Aminomethyldihydrolipoylprotein 6S tetrahydrofolate aminomethyltransferase ammonia forming | H2O + 5-10-Methenyltetrahydrofolate ⇌ H+ + 5-Formyltetrahydrofolate | cytosol_0 | 2.1.2.10 | Pseudomonas_putida_OUS82.RAST.CDS.3984 or Pseudomonas_putida_OUS82.RAST.CDS.2887 or Pseudomonas_putida_OUS82.RAST.CDS.2169 | -
5-Formyltetrahydrofolate cyclo-ligase (ADP-forming) | ATP + 5-Formyltetrahydrofolate → ADP + Phosphate + 5-10-Methenyltetrahydrofolate | cytosol_0 | 6.3.3.2 | Pseudomonas_putida_OUS82.RAST.CDS.5801 | -
5-methyltetrahydrofolate:NAD+ oxidoreductase | NAD + 5-Methyltetrahydrofolate ⇌ NADH + H+ + 5-10-Methylenetetrahydrofolate | cytosol_0 | 1.5.1.20 | Pseudomonas_putida_OUS82.RAST.CDS.306 or Pseudomonas_putida_OUS82.RAST.CDS.5590 | -
5,6,7,8-Tetrahydrofolate:NADP+ oxidoreductase | NADP + Tetrahydrofolate ⇌ NADPH + H+ + Dihydrofolate | cytosol_0 | 1.5.1.3 | Pseudomonas_putida_OUS82.RAST.CDS.5576 or (Pseudomonas_putida_OUS82.RAST.CDS.1802 or Pseudomonas_putida_OUS82.RAST.CDS.1882) | -
Dihydrofolate:NADP+ oxidoreductase | NADP + Dihydrofolate ⇌ NADPH + H+ + Folate | cytosol_0 | 1.5.1.3 | Pseudomonas_putida_OUS82.RAST.CDS.5576 or (Pseudomonas_putida_OUS82.RAST.CDS.1882 or Pseudomonas_putida_OUS82.RAST.CDS.1802) | -